Teichoic acid biosynthesis - Erythrobacter sp. 3-20A1M
KEGG pathway eryz00552
Organism: Erythrobacter sp. 3-20A1M (Prokaryotes > Bacteria > Alphaproteobacteria > Erythrobacter)
Genes are placed on KEGG's reference pathway by orthology. The organism may not use every step.
Only part of this genome's gene assignments is listed here.
Class: Metabolism > Glycan biosynthesis and metabolism

[Reactions]
- di-trans,poly-cis-Undecaprenyl diphosphate => di-trans,poly-cis-Undecaprenyl phosphate. di-trans,poly-cis-Undecaprenyl diphosphate + H2O <=> di-trans,poly-cis-Undecaprenyl phosphate + Orthophosphate (R05627, EC 3.6.1.27). Catalysed by undecaprenyl-diphosphatase: F7D01_05800.
